Exchange and demand reactions in an organism or community that the file does not name
Subsystem of gapfilled_cpd00557_c0 (C-CoMP-STC/GEM-mit1002), a genome-scale metabolic model of an organism or community that the file does not name. It holds 1299 reactions.

Boundary reactions, extracellular, both ways: H+; Fumarate; Succinate; Pb; PPi; L-Proline; Na+; Cd2+; Cbl; Inosine; L-Glutamate; Cytidine; Ca2+; Cu2+; Thymidine; (R)-3-Hydroxybutanoate; NH3; Ni2+; K+; Glycerol; Phosphate; Deoxyadenosine; Uridine; Palmitate; D-Glucose; Deoxycytidine; Carnitine; Xylose; L-Aspartate; L-Alanine; XAN; Allantoin; Heme; D-Alanine; Galactose; Cytosine; Glycine; Thiamin; Acetoacetate; Butyrate; L-Lactate; Zn2+; Sulfate; BET; Myristic acid; Mn2+; Guanosine; Hg2+; Vitamin B12; Choline; Uracil; ocdca; Adenine; Calomide; H2O; Mg; fe3; O2; Methanol; CO2; Enterobactin; Fe-enterochlin.

Boundary reactions, cytosol, leaves the system: S-Adenosyl-4-methylthio-2-oxobutanoate; Biomass; glycogen(n-1); 5'-Deoxyadenosine; p-Cresol; ABEE; 2-Amino-4-hydroxy-6-hydroxymethyl-7-8-dihydropteridinediphosphate; PPi; H+; Dihydropteroate; ATP; Glycine; gamma-Glutamylcysteine; ADP; Phosphate; GSH; Lipoamide; 2-Methyl-1-hydroxypropyl-TPP; TPP; S-(2-Methylpropionyl)-dihydrolipoamide; IMP; PRPP; HYXN; Acetyl-CoA; L-Serine; CoA; O-Acetyl-L-serine; CMP; CDP; Fumarate; UDP-N-acetylglucosamine; Undecaprenyl-diphospho-N-acetylmuramoyl-L-alanyl-D-glutamyl-meso-2-6-diaminopimeloyl-D-alanyl-D-alanine; UDP; Undecaprenyl-diphospho-N-acetylmuramoyl--N-acetylglucosamine-L-ala-D-glu-meso-2-6-diaminopimeloyl-D-ala-D-ala; H2O; Isochorismate; Pyruvate; 2,3-Dihydroxy-2,3-dihydrobenzoate; fa6; AMP; fa6coa; L-Glutamate; L-Cysteine; dCDP; dCTP; Oxaloacetate; CO2; Phosphoenolpyruvate; 2-Hydroxyethyl-ThPP; S-Acetyldihydrolipoamide; Maltose; D-Glucose; dTDP-4-oxo-6-deoxy-D-glucose; dTDP-4-oxo-L-rhamnose; Myristoyl-ACP; Myristoyl-CoA; ACP; 2'-Deoxy-5-hydroxymethylcytidine-5'-diphosphate; 2'-Deoxy-5-hydroxymethylcytidine-5'-triphosphate; DNA replication; H2; Ubiquinone-8; Ubiquinol-8; 1-deoxy-D-xylulose5-phosphate; 3-Amino-2-oxopropyl phosphate; Pyridoxine phosphate; Oxalosuccinate; 2-Oxoglutarate; (S)-3-Hydroxyisobutyryl-CoA; 3-Hydroxyisobutyrate; CDP-1,2-diisohexadecanoylglycerol; Diisohexadecanoylphosphatidylserine; N2-Succinyl-L-ornithine; N-Succinyl-L-glutamate 5-semialdehyde; NAD; Betaine aldehyde; NADH; BET; Diisohexadecanoylphosphatidylglycerophosphate; Diisohexadecanoylphosphatidylglycerol; gly-asp-L; L-Aspartate; GTP; Sulfate; GDP; APS; dCMP; Adenylosuccinate; Cytidine; CTP; 4-phosphopantothenate; (R)-4'-Phosphopantothenoyl-L-cysteine; UDP-glucose; UDPglucuronate; L-Glutamyl 5-phosphate; O2; Catechol; 2-Hydroxymuconic semialdehyde; 10-Formyltetrahydrofolate; 10-Formyl-THF-L-glutamate; N-Acetyl-L-glutamate; Deoxycytidine; Succinate; D-fructose-6-phosphate; D-fructose-1,6-bisphosphate; 1-Acyl-sn-glycero-3-phosphoethanolamine hexadec-9-enoyl; Glycerophosphoethanolamine; hexadecenoate; 3-Oxopropanoate; Pb; L-histidinol-phosphate; imidazole acetol-phosphate; UroporphyrinogenI; CoproporphyrinogenI; Dihydroneopterin; Glycolaldehyde; 6-hydroxymethyl dihydropterin; NH3; H2O2; 7,8-Dihydroneopterin 3'-triphosphate; Dihydroneopterin phosphate; AICAR; 5-Amino-4-imidazolecarboxyamide; Glycerol-3-phosphate; CDP-1,2-diisopentadecanoylglycerol; Diisopentadecanoylphosphatidylglycerophosphate; FADH2; FAD; fa4coa; 1-anteisopentadecanoyl-sn-glycerol 3-phosphate; 1-tetradecanoyl-sn-glycerol 3-phosphate; 1,2-ditetradecanoyl-sn-glycerol 3-phosphate; 1,2-diisohexadecanoyl-sn-glycerol 3-phosphate; 2,3-Dihydroxy-isovalerate; 3-Methyl-2-oxobutanoate; (R)-3-Hydroxyoctanoyl-[acyl-carrier protein]; (2E)-Octenoyl-[acp]; fa11coa; 1-isoheptadecanoyl-sn-glycerol 3-phosphate; D-Ribulose5-phosphate; Formate; 3-4-dihydroxy-2-butanone4-phosphate; 12-methyl-3-hydroxy-tetra-decanoyl-ACP; 12-methyl-trans-tetra-dec-2-enoyl-ACP; Glycerone-phosphate; 2-Phenylacetamide; PACT; LACT; Galactose; Quinolinate.

Boundary reactions, cytosol, leaves the system: Iminoaspartate; S-(Hydroxymethyl)glutathione; S-Formylglutathione; 5-Methylthioadenosine; Adenine; 5-Methylthio-D-ribose; CDP-1,2-diisotetradecanoylglycerol; Diisotetradecanoylphosphatidylserine; D-Arabinose5-phosphate; Bis(5'-adenosyl) pentaphosphate; 8-methyl-3-hydroxy-decanoyl-ACP; 8-methyl-trans-dec-2-enoyl-ACP; D-Erythrose4-phosphate; 4-Phosphoerythronate; two disacharide linked murein units, tetrapeptide corsslinked tetrapeptide (A2pm->D-ala) (middle of chain); two linked disacharide tetrapeptide murein units (uncrosslinked, middle of chain); 3-Oxo-2-methylpropanoate; Propionyl-CoA; Orotidylic acid; UMP; 4-Methyl-5--2-phosphoethyl-thiazole; 4-Amino-2-methyl-5-diphosphomethylpyrimidine; Thiamine phosphate; 2-dodecanoyl-sn-glycerol 3-phosphate; ddca; NADP; 5-Methyltetrahydrofolate; NADPH; 5-10-Methylenetetrahydrofolate; S-Adenosyl-homocysteine; 5-Methyltetrahydropteroyltri-L-glutamate; S-Adenosyl-L-methionine; Tetrahydropteroyltri-L-glutamate; dATP; Uridine; dADP; 1,2-Diacyl-sn-glycerol ditetradec-7-enoyl; 1,2-ditetradec-7-enoyl-sn-glycerol 3-phosphate; XAN; XTP; XMP; 1,2-Dianteisoheptadecanoyl-sn-glycerol; 1,2-dianteisoheptadecanoyl-sn-glycerol 3-phosphate; Octodecanoyl-ACP; strcoa; Indoleglycerol phosphate; Glyceraldehyde3-phosphate; indol; 1-dodecanoyl-sn-glycerol 3-phosphate; Maltopentaose; Glucose-1-phosphate; Maltotetraose; Lipid A disaccharide; Lipid IV(A); UDP-MurNAc; L-alanine-D-glutamate-meso-2,6-diaminoheptanedioate-D-alanine; UDP-N-acetylmuramoyl-L-alanyl-D-gamma-glutamyl-meso-2,6-diaminopimelate-D-alanine; 3-Deoxy-D-manno-octulosonate8-phosphate; Gly-Phe; L-Phenylalanine; 4-Phospho-L-aspartate; L-Proline; Na+; CDP-1,2-ditetradec-7-enoylglycerol; 3-Hydroxy-L-kynurenine; L-Alanine; 3-Hydroxyanthranilate; Pyridoxamine phosphate; Pyridoxal phosphate; 2-octadec-11-enoyl-sn-glycerol 3-phosphate; octadecenoate; cAMP; Butyryl-ACP; Malonyl-acyl-carrierprotein-; 3-Oxohexanoyl-[acp]; L-Histidine; Urocanate; Hexanoyl-CoA; 3-Oxooctanoyl-CoA; 5-methyl-3-hydroxy-hexanoyl-ACP; 5-methyl-trans-hex-2-enoyl-ACP; Cd2+; H2S2O3; trdrd; Acetate; Sulfite; trdox; L-Glutamine; L-Asparagine; 2-Methylbutyryl-CoA; Tiglyl-CoA; CDP-1,2-ditetradecanoylglycerol; phosphatidylserine ditetradecanoyl; 3-Carboxy-1-hydroxypropyl-ThPP; S-Succinyldihydrolipoamide; Hexadecenoyl-ACP; Cbl; CDP-1,2-dihexadec-9-enoylglycerol; phosphatidylserine dihexadec-9-enoyl; Glycerophosphoglycerol; Glycerol; 2-Isopropylmalate; H2CO3; Holo-[carboxylase]; Carboxybiotin-carboxyl-carrier protein; H2S; Shikimate; 3-phosphoshikimate; Nicotinate ribonucleotide; Nicotinate D-ribonucleoside; Prephenate; p-hydroxyphenylpyruvate; D-Mannose1-phosphate; GDP-mannose; 3-phosphoadenylylsulfate; Octanoyl-CoA; (2E)-Octenoyl-CoA; 3MOP; 2-Methyl-1-hydroxybutyl-TPP; LL-2,6-Diaminopimelate; meso-2,6-Diaminopimelate; Guanosine 3',5'-bis(diphosphate); L-alanylglycine; Nitrite; Menaquinone 8; Menaquinol 8; Inosine; Porphobilinogen; Hydroxymethylbilane; Acetylphosphate; Hexanoyl-ACP; 3-oxooctanoyl-acp; phosphatidylethanolamine ditetradecanoyl; 2-Acyl-sn-glycero-3-phosphoethanolamine dodecanoyl; Dephospho-CoA; 2-Deoxy-D-gluconate; 3-Dehydro-2-deoxy-D-gluconate; ITP; Phosphoribosyl-ATP; 7-methyl-3-hydroxy-octanoyl-ACP; 7-methyl-trans-oct-2-enoyl-ACP; 2-Demethylmenaquinone 8; 2-Demethylmenaquinol 8; 1,3-Bisphospho-D-glycerate; Inositol 1-phosphate; L-Inositol; S-Dihydroorotate; Orotate; 5-Dehydro-4-deoxy-D-glucuronate; 2,5-Diketo-3-deoxy-D-gluconate.

Boundary reactions, cytosol, leaves the system: UroporphyrinogenIII; phosphatidylserine dioctadecanoyl; phosphatidylethanolamine dioctadecanoyl; (S)-3-Hydroxybutyryl-CoA; Acetoacetyl-CoA; Undecaprenylphosphate; UDPMurAc(oyl-L-Ala-D-gamma-Glu-L-Lys-D-Ala-D-Ala); MurAc(oyl-L-Ala-D-gamma-Glu-L-Lys-D-Ala-D-Ala)-diphospho- undecaprenol; Ca2+; DAHP; 5-Dehydroquinate; ADPglucose; Dodecanoyl-ACP; (2E)-Dodecenoyl-[acp]; Cu2+; Cob(I)yrinate diamide; Triphosphate; Adenosyl cobyrinate diamide; Tetrahydrofolate; L-Argininosuccinate; L-Arginine; Lauroyl-CoA; L-Histidinol; 1-octadec-11-enoyl-sn-glycerol 3-phosphate; Homogentisate; 4-Maleylacetoacetate; CDP-1,2-dianteisopentadecanoylglycerol; Dianteisopentadecanoylphosphatidylserine; (2E)-Dodecenoyl-CoA; GMP; Guanosine; dTDPglucose; Riboflavin; Reduced riboflavin; L-2-Lysophosphatidylethanolamine; UTP; Acetaldehyde; 2-C-methyl-D-erythritol4-phosphate; N-Acetyl-L-aspartate; Selenomethionine; Se-Adenosylselenomethionine; (R)-3-Hydroxybutanoyl-[acyl-carrier protein]; But-2-enoyl-[acyl-carrier protein]; 2,5-Diamino-6-(5'-triphosphoryl-3',4'-trihydroxy-2'-oxopentyl)- amino-4-oxopyrimidine; 4-(Phosphonooxy)-threonine; 2-Amino-3-oxo-4-phosphonooxybutyrate; Thymidine; TTP; dTDP; 2-methyl-3-hydroxy-butyryl-CoA; 2-Methylacetoacetyl-CoA; Chorismate; Anthranilate; Palmitoyllipoteichoic acid (n=24), linked, unsubstituted; Palmitoyllipoteichoic acid (n=24), linked, N-acetyl-D-glucosamine; gly-pro-L; dGTP; dGDP; Phosphatidylglycerophosphate dihexadec-9-enoyl; Phosphatidylglycerol dihexadec-9-enoyl; dGMP; Deoxyguanosine; fa4; Acetoacetyl-ACP; 2-Acyl-sn-glycero-3-phosphoethanolamine (n-C16:0); Palmitate; 3-Oxooctodecanoyl-ACP; 3-Hydroxyoctodecanoyl-ACP; (R)-3-Hydroxybutanoate; L-Histidinal; D-Ribulose 1,5-bisphosphate; 1,2-diisotetradecanoyl-sn-glycerol 3-phosphate; Dianteisopentadecanoylphosphatidylglycerophosphate; L-3-Cyanoalanine; gamma-Glutamyl-beta-cyanoalanine; 1-Acyl-sn-glycero-3-phosphoglycerol hexadec-9-enoyl; N-Acetyl-D-glucosamine(anhydrous)N-Acetylmuramyl-tetrapeptide; N-Acetyl-D-glucosamine; 1,6-anhydrous-N-Acetylmuramyl-tetrapeptide; 2-Acyl-sn-glycero-3-phosphoglycerol dodecanoyl; (R)-3-Hydroxyacyl-[acyl-carrier protein]; 2,5-Diamino-6-(5'-phosphoribosylamino)-4-pyrimidineone; Dihydrolipoamide; Isobutyryl-CoA; beta-D-Glucose 6-phosphate; L-Lactate; Phenylpyruvate; 2-Hydroxyphenylacetate; Ni2+; 1-hexadecanoyl-sn-glycerol 3-phosphate; O-Succinyl-L-homoserine; Homocysteine; HMA; (2E)-Tetradecenoyl-[acp]; Formamidopyrimidine nucleoside triphosphate; 2,5-Diaminopyrimidine nucleoside triphosphate; Octadecanoyl-ACP; 1-octadecanoyl-sn-glycerol 3-phosphate; 1,2-Diisopentadecanoyl-sn-glycerol; 1,2-diisopentadecanoyl-sn-glycerol 3-phosphate; 2-Methylcitrate; Glycerophosphocholine; Choline; Glyoxalate; Anteisopentadecanoyllipoteichoic acid (n=24), linked, unsubstituted; Anteisopentadecanoyllipoteichoic acid (n=24), linked, N-acetyl-D-glucosamine; CDP-1,2-dihexadecanoylglycerol; Phosphatidylglycerophosphate dihexadecanoyl; O-Acetyl-L-homoserine; K+; Decanoyl-ACP; 3-oxododecanoyl-acp; (S)-Hydroxydecanoyl-CoA; (2E)-Decenoyl-CoA; 2-Octaprenyl-3-methyl-5-hydroxy-6-methoxy-1,4-benzoquinone; HMG-CoA; 3-Methylglutaconyl-CoA; 5-10-Methenyltetrahydrofolate; hexadecanoyl-acp; Palmitoyl-CoA; 1,2-Diacyl-sn-glycerol dioctadec-11-enoyl; 1,2-dioctadec-11-enoyl-sn-glycerol 3-phosphate; KDO; L-Aspartate4-semialdehyde; Dihydrodipicolinate; 1,2-Diacyl-sn-glycerol dihexadecanoyl; 1,2-dihexadecanoyl-sn-glycerol 3-phosphate; (S)-3-Hydroxydodecanoyl-CoA; Glycerate; Tartronate semialdehyde; Gly-Tyr; L-Tyrosine; CDP-1,2-dioctadec-11-enoylglycerol; Phosphatidylglycerophosphate dioctadec-11-enoyl; 1-Pyrroline-5-carboxylate; 2-octadecanoyl-sn-glycerol 3-phosphate; ocdca; fa3coa; 1-isopentadecanoyl-sn-glycerol 3-phosphate; 3-oxotetradecanoyl-acp; Urate; Isocitrate; Isopentenyldiphosphate; all-trans-Hexaprenyl diphosphate; all-trans-Heptaprenyl diphosphate; N-Carbamoyl-L-aspartate; L-Methionine; Aminoacetone; 2-Oxopropanal; Succinyl-CoA.

Boundary reactions, cytosol, leaves the system: L-Homoserine; Guanosine 5'-triphosphate,3'-diphosphate; L-Malate; 2-Acyl-sn-glycero-3-phosphoethanolamine octadec-11-enoyl; IDP; tRNA-Glu; L-Glutamyl-tRNA-Glu; Heme; Farnesyldiphosphate; hemeO; Methylisocitrate; 3-Methyl-1-hydroxybutyl-TPP; S-(3-Methylbutanoyl)-dihydrolipoamide-E; FMN; Sedoheptulose 1,7-bisphosphate; Undecaprenyl-diphospho-N-acetylmuramoyl-(N-acetylglucosamine)-L-alanyl-D-glutamyl-L-lysyl-D-alanyl-D-alanine; Undecaprenyl-diphospho-N-acetylmuramoyl-(N-acetylglucosamine)-L-alanyl-D-glutaminyl-L-lysyl-D-alanyl-D-alanine; 5-Aminolevulinate; Malonyl-CoA; 1,2-dioctadecanoyl-sn-glycerol 3-phosphate; Gly-Gln; Benzamide; Benzoate; Phosphopantetheine; Deoxyadenosine; 1,6-anhydrous-N-Acetylmuramate; MurNAc 6-phosphate; Phosphoribosyl-AMP; phosphoribosylformiminoaicar-phosphate; 2-Keto-3-deoxy-6-phosphogluconate; Precorrin 2; Sirohydrochlorin; 2-Acyl-sn-glycero-3-phosphoethanolamine tetradecanoyl; Myristic acid; L-Isoleucine; 11-methyl-3-hydroxy-dodecanoyl-ACP; 11-methyl-trans-dodec-2-enoyl-ACP; Tetrahydrobiopterin; Dihydrobiopterin; (S)-3-Hydroxyhexadecanoyl-CoA; (2E)-Hexadecenoyl-CoA; Mevalonic acid; D-Glucosamine phosphate; 2,3-Dihydroxy-3-methylvalerate; (R)-3-Hydroxy-3-methyl-2-oxopentanoate; 4--1-D-Ribitylamino-5-aminouracil; 6-7-Dimethyl-8--1-D-ribityllumazine; Diisohexadecanoylphosphatidylethanolamine; S-Ribosylhomocysteine; ala-L-Thr-L; L-Threonine; 6-methyl-3-hydroxy-octanoyl-ACP; 6-methyl-trans-oct-2-enoyl-ACP; D-Alanine; D-Glutamate; 2-Oxobutyrate; 2-Acyl-sn-glycero-3-phosphoethanolamine (n-C18:0); L-Glutamate1-semialdehyde; ribose-5-phosphate; RNA transcription; 3-Dehydroshikimate; (2E)-Decenoyl-[acp]; Acrylyl-CoA; 2-Octaprenyl-3-methyl-5-hydroxy-6-methoxy-1,4-benzoquinol; D-Tagatose 6-phosphate; D-Tagatose 1,6-biphosphate; 4-Guanidinobutanamide; 4-Guanidinobutanoate; Xanthosine; D-Ribose; 5-Phosphoribosylamine; 2-phospho-4--cytidine5-diphospho-2-C-methyl-D-erythritol; 2-C-methyl-D-erythritol2-4-cyclodiphosphate; (R)-3-hydroxy-cis-dodec-5-enoyl-[acyl-carrier protein]; trans-3-cis-5-dodecenoyl-[acyl-carrier protein]; Hydroxypyruvate; CDP-1,2-dioctadecanoylglycerol; phosphoribulosylformimino-AICAR-phosphate; CDP-1,2-dianteisoheptadecanoylglycerol; Dianteisoheptadecanoylphosphatidylserine; R-3-hydroxypalmitoyl-acyl-carrierprotein-; 3-oxohexadecanoyl-acp; N-Acetyl-D-glucosamine 6-phosphate; apo-ACP; 2-keto-3-deoxygluconate; HCN; Thiocyanate; 4-Imidazolone-5-propanoate; N-Formimino-L-glutamate; Adenosine; L-Valine; D-Lactate; two linked disacharide pentapeptide and tetrapeptide murein units (uncrosslinked, middle of chain); Biotinyl-5-AMP; Apo-[carboxylase]; Glycogen; 1-Acyl-sn-glycero-3-phosphoglycerol octadecanoyl; Deoxyuridine; dUMP; (R)-3-hydroxy-cis-vacc-11-enoyl-[acyl-carrier protein]; trans-3-cis-11-vacceoyl-[acyl-carrier protein]; Gly-Cys; 1-tetradec-7-enoyl-sn-glycerol 3-phosphate; tetradecenoate; Cytochrome c2+; Cytochrome c3+; 4-Hydroxybenzoate; Solanesyl diphosphate; Nonaprenyl-4-hydroxybenzoate; applipoprotein; phosphatidylethanolamine dihexadecanoyl; Lipoprotein; 1,2-didodecanoyl-sn-glycerol 3-phosphate; CDP-1,2-didodecanoylglycerol; 2-hexadec-9-enoyl-sn-glycerol 3-phosphate; O2-; 14-methyl-3-hydroxy-hexa-decanoyl-ACP; 14-methyl-trans-hexa-dec-2-enoyl-ACP; D-3-Hydroxydodecanoyl-[acp]; 3-Oxoadipate; 3-Oxoadipyl-CoA; Agmatine; CoproporphyrinogenIII; ProtoporphyrinogenIX; beta-D-Glucose 1-phosphate; Aminoacetaldehyde; Carnitine; Toxopyrimidine; 4-Amino-5-phosphomethyl-2-methylpyrimidine; Xylose; Acetyl-maltose; Ala-Gln; UDP-2,3-bis(3-hydroxytetradecanoyl)glucosamine; Lipid X; Mercaptopyruvate; Phosphatidylglycerol dihexadecanoyl; 2-Acyl-sn-glycero-3-phosphoglycerol hexadecanoyl; Maltohexaose; Nicotinamide ribonucleotide; N-Ribosylnicotinamide; Ala-Leu; L-Leucine; dUTP; dUDP; O-Phospho-L-homoserine; N2-Succinyl-L-arginine; L-Lysine; L-beta-Lysine; 4--cytidine5-diphospho-2-C-methyl-D-erythritol; phosphatidylserine didodecanoyl.

Boundary reactions, cytosol, leaves the system: phosphatidylethanolamine didodecanoyl; 3-Phosphoglycerate; gly-glu-L; Inositol 3-phosphate; D-Galacturonate; D-Tagaturonate; 5-O--1-Carboxyvinyl-3-phosphoshikimate; 15-methyl-3-hydroxy-hexa-decanoyl-ACP; 15-methyl-trans-hexa-dec-2-enoyl-ACP; Geranoyl-CoA; Isohexenyl-glutaconyl-CoA; fa12; fa12coa; UDP-galactose; AppppA; BIOT; tRNA(Pro); L-Prolyl-tRNA(Pro); 1-Acyl-sn-glycero-3-phosphoethanolamine tetradecanoyl; Neu5Ac; N-Acetyl-D-mannosamine; Protein biosynthesis; Tetradecenoyl-CoA; n-acetylglutamyl-phosphate; Dianteisopentadecanoylphosphatidylethanolamine; Decanoyl-CoA; UDP-N-acetylmuramoyl-L-alanyl-D-glutamate; UDP-N-acetylmuramoyl-L-alanyl-D-gamma-glutamyl-meso-2-6-diaminopimelate; dTMP; (R)-3-hydroxy-cis-palm-9-eoyl-[acyl-carrier protein]; trans-3-cis-9-palmitoleoyl-[acyl-carrier protein]; GDP-L-rhamnose; GDP-4-oxo-L-rhamnose; phosphatidylethanolamine dihexadec-9enoyl; 4-Oxobutanoate; Oxopent-4-enoate; 1-Hydroxy-2-methyl-2-butenyl 4-diphosphate; DMAPP; Phosphatidylglycerophosphate dioctadecanoyl; Phosphatidylglycerol dioctadecanoyl; L-Kynurenine; 2-Acyl-sn-glycero-3-phosphoglycerol octadecanoyl; Oxalate; Phosphatidylglycerophosphate ditetradec-7-enoyl; Phosphatidylglycerol ditetradec-7-enoyl; 1-Acyl-sn-glycero-3-phosphoglycerol tetradec-7-enoyl; Allantoin; (R)-3-Hydroxydecanoyl-[acyl-carrier protein]; 3-oxodecanoyl-acp; D-erythro-imidazol-glycerol-phosphate; Diisoheptadecanoylphosphatidylglycerophosphate; Diisoheptadecanoylphosphatidylglycerol; 1,2-dihexadec-9-enoyl-sn-glycerol 3-phosphate; Guanine; Imidazole acetaldehyde; 4-Imidazoleacetate; 1,2-dianteisopentadecanoyl-sn-glycerol 3-phosphate; D-3-Hydroxyhexanoyl-[acp]; 6-Phospho-D-gluconate; 5-Formyltetrahydrofolate; L-Tryptophan; 5'-Phosphoribosyl-4-carboxy-5-aminoimidazole; SAICAR; N-Acetyl-D-glucosamine(anhydrous)N-Acetylmuramyl-tripeptide; L-alanine-D-glutamate-meso-2,6-diaminoheptanedioate; N-Acetyl-D-glucosamine(anhydrous)N-Acetylmuramic acid; trans,trans,cis-Geranylgeranyl diphosphate; Glutaryl-CoA; Crotonyl-CoA; D-Xylulose5-phosphate; 3-Isopropylmalate; 2-Isopropylmaleate; 2-isopropyl-3-oxosuccinate; 1,2-Diisohexadecanoyl-sn-glycerol; 2-Acyl-sn-glycero-3-phosphoglycerol tetradec-7-enoyl; Butyryl-CoA; Propionyl phosphate; Uracil; 1,2-Diacyl-sn-glycerol dioctadecanoyl; Gly-Leu; 2-hexadecanoyl-sn-glycerol 3-phosphate; Acetyl-ACP; L-Methionine S-oxide; Amylotriose; Undecaprenyl-diphospho-N-acetylmuramoyl-(N-acetylglucosamine)-L-alanyl-gamma-D-glutamyl-L-lysyl-D-alanyl-D-alanine; Undecaprenyl-diphospho-N-acetylmuramoyl-(N-acetylglucosamine)-L-alanyl-D-isoglutaminyl-L-lysyl-D-alanyl-D-alanine; Carbamoylphosphate; Adenosine 3-5-bisphosphate; Glycerone; S-(2-Methylbutanoyl)-dihydrolipoamide-E; UDP-N-acetylmuramoyl-L-alanine; FAICAR; 2-Phospho-D-glycerate; ala-L-glu-L; Protocatechuate; Hexadecenoyl-CoA; Cytosine; 5-phosphoribosyl-5-carboxyaminoimidazole; Cys-Gly; 2-Acyl-sn-glycero-3-phosphoglycerol tetradecanoyl; N-Formyl-GAR; GAR; Diisopentadecanoylphosphatidylserine; Diisopentadecanoylphosphatidylethanolamine; ala-L-asp-L; Inositol 4-phosphate; 2-Octaprenyl-3-methyl-6-methoxy-1,4-benzoquinone; Formamide; UDP-3-O-(beta-hydroxymyristoyl)-D-glucosamine; Methacrylyl-CoA; D-erythro-3-Methylmalate; ADPribose; 3-Oxodecanoyl-CoA; 4MOP; D-Fructose; (3S)-3-Hydroxyadipyl-CoA; Octanoyl-ACP; 1-Acyl-sn-glycero-3-phosphoethanolamine dodecanoyl; L-Lactaldehyde; 3-Hydroxy-3-(4-methylpent-3-en-1-yl)glutaryl-CoA; 7-Methyl-3-oxo-6-octenoyl-CoA; 8-Amino-7-oxononanoate; 7-8-Diaminononanoate; N-Succinyl-L-glutamate; Octadecenoyl-ACP; Dianteisopentadecanoylphosphatidylglycerol; N-5-phosphoribosyl-anthranilate; 1-(2-carboxyphenylamino)-1-deoxyribulose 5-phosphate; Ethanol; 13-methyl-3-hydroxy-tetra-decanoyl-ACP; 13-methyl-trans-tetra-dec-2-enoyl-ACP; phosphoserine; Thiamin; 1,2-Diisoheptadecanoyl-sn-glycerol; 1,2-diisoheptadecanoyl-sn-glycerol 3-phosphate; fa1coa; 1-isotetradecanoyl-sn-glycerol 3-phosphate; gamma-Glutamyl-3-aminopropiononitrile; R-3-Hydroxyoctadecanoyl-acyl-carrierprotein-; trans-octadec-2-enoyl-[acyl-carrier protein]; Acetoacetate; Fumarylacetoacetate; Dianteisoheptadecanoylphosphatidylglycerophosphate; Dianteisoheptadecanoylphosphatidylglycerol; 3-Oxopalmitoyl-CoA; Precorrin 1; 2-Oxo-3-hydroxy-4-phosphobutanoate; N-Carbamoylputrescine; Putrescine; phosphatidylserine dihexadecanoyl.

Boundary reactions, cytosol, leaves the system: 10-methyl-3-hydroxy-dodecanoyl-ACP; 10-methyl-trans-dodec-2-enoyl-ACP; 2-Acyl-sn-glycero-3-phosphoglycerol octadec-11-enoyl; (2E)-Hexenoyl-[acp]; Deamido-NAD; Isovaleryl-CoA; Dimethylacryloyl-CoA; Phosphatidylglycerophosphate ditetradecanoyl; Phosphatidylglycerol ditetradecanoyl; 5-Amino-6--5-phosphoribosylaminouracil; 2-Octaprenyl-6-methoxy-1,4-benzoquinol; 2-Octaprenyl3-methyl-6-methoxy- 1,4-benzoquinol; Isopentadecanoyllipoteichoic acid (n=24), linked, unsubstituted; Isopentadecanoyllipoteichoic acid (n=24), linked, N-acetyl-D-glucosamine; Propionyladenylate; UppppU; 1-Acyl-sn-glycero-3-phosphoglycerol hexadecanoyl; Butyrate; NO; Nitrate; (S)-Hydroxyoctanoyl-CoA; 1-isohexadecanoyl-sn-glycerol 3-phosphate; 6-phospho-D-glucono-1-5-lactone; Oxidized glutathione; UDP-3-O-(beta-hydroxymyristoyl)-N-acetylglucosamine; Farnesylfarnesylgeraniol; 3-Octaprenyl-4-hydroxybenzoate; Sedoheptulose7-phosphate; 1,2-Dianteisopentadecanoyl-sn-glycerol; PAN; 1,6-anhydrous-N-Acetylmuramyl-tripeptide; L-Methionine (R)-S-oxide; Aminoethanol; CMP-KDO; 3-Oxododecanoyl-CoA; 4-Hydroxy-L-threonine; D-Altronate; Cobinamide; Adenosyl cobinamide; 4-Hydroxy-2-oxoglutarate; UDP-N-acetylglucosamine enolpyruvate; Zn2+; 9-methyl-3-hydroxy-decanoyl-ACP; 9-methyl-trans-dec-2-enoyl-ACP; N-Pantothenoylcysteine; D-mannose-6-phosphate; 2-Acyl-sn-glycero-3-phosphoethanolamine tetradec-7-enoyl; deoxyribose-5-phosphate; Thyminose; 1-Acyl-sn-glycero-3-phosphoethanolamine hexadecanoyl; Lipoylprotein; S-Aminomethyldihydrolipoylprotein; Oxidizedferredoxin; Reducedferredoxin; Diisotetradecanoylphosphatidylethanolamine; Mn2+; (2E)-Tetradecenoyl-CoA; Melibiose; Propionate; fa1; Geranylgeranyl diphosphate; pendp; Melitose; Sucrose; Phosphatidylglycerophosphate didodecanoyl; Phosphatidylglycerol didodecanoyl; 5'-Phosphoribosylformylglycinamidine; AIR; 4-Hydroxy-2-oxovalerate; 1-Acyl-sn-glycero-3-phosphoglycerol dodecanoyl; Hg2+; trans-Octodec-2-enoyl-ACP; 2-tetradecanoyl-sn-glycerol 3-phosphate; Diisotetradecanoylphosphatidylglycerophosphate; Diisotetradecanoylphosphatidylglycerol; CDP-1,2-diisoheptadecanoylglycerol; Diisoheptadecanoylphosphatidylserine; Undecaprenyl diphospho N-acetyl-glucosamine; Hg; phosphatidylserine dioctadec-11-enoyl; Ala-Ala; UDP-N-acetylmuramoyl-L-alanyl-gamma-D-glutamyl-L-lysine; glutaredoxin (reduced); glutaredoxin (oxidized); ADC; Lauroyl-KDO2-lipid IV(A); kdo2-lipid iva; Calomide; (S)-Hydroxyhexanoyl-CoA; 3-Oxohexanoyl-CoA; 2-Phosphoglycolate; Glycolate; Fe2+; fe3; Chitobiose; 4a-Hydroxytetrahydrobiopterin; Glycerophosphoserine; dAMP; D-glucose-6-phosphate; Tetradecenoyl-ACP; 2-Octaprenylphenol; 1-anteisoheptadecanoyl-sn-glycerol 3-phosphate; Peptide-L-methionine; Peptide-L-methionine (R)-S-oxide; D-Mannonate; D-Fructuronate; 4-Aminobutanal; GABA; fa11; Ala-His; 3-Phosphonooxypyruvate; D-Galactose 1-phosphate; Dianteisoheptadecanoylphosphatidylethanolamine; Dihydrolipolprotein; KDO-lipid IV(A); Gly-Met; (2E)-Hexadecenoyl-[acp]; 4-methyl-3-hydroxy-hexanoyl-ACP; 4-methyl-trans-hex-2-enoyl-ACP; 1-Acyl-sn-glycero-3-phosphoethanolamine tetradec-7-enoyl; Pantoate; 2-Dehydropantoate; cis-Aconitate; D-Glucosamine1-phosphate; N-Acetyl-D-glucosamine1-phosphate; Stearoyllipoteichoic acid (n=24), linked, unsubstituted; Stearoyllipoteichoic acid (n=24), linked, N-acetyl-D-glucosamine; fa3; Siroheme; L-2-Amino-acetoacetate; Dethiobiotin; N-Acetyl-D-galactosamine 6-phosphate; D-Galactosamine 6-phosphate; Stachyose; phosphatidylserine ditetradec-7-enoyl; phosphatidylethanolamine ditetradec-7-enoyl; dTDP-rhamnose; D-Glyceraldehyde; 1-hexadec-9-enoyl-sn-glycerol 3-phosphate; TRHL; 1-Acyl-sn-glycero-3-phosphoglycerol tetradecanoyl; Isohexadecanoyllipoteichoic acid (n=24), linked, unsubstituted; Isohexadecanoyllipoteichoic acid (n=24), linked, N-acetyl-D-glucosamine; Citrulline; 2-tetradec-7-enoyl-sn-glycerol 3-phosphate; (R)-3-Hydroxybutanoyl-CoA; three disacharide linked murein units (tetrapeptide crosslinked tetrapeptide (A2pm->D-ala) & tetrapeptide corsslinked tetrapeptide (A2pm->D-ala)) (middle of chain); three disacharide linked murein units (tetrapeptide crosslinked tetrapeptide (A2pm->D-ala), one uncrosslinked tetrapaptide) (middle of chain); two disacharide linked murein units, pentapeptide crosslinked tetrapeptide (A2pm->D-ala) (middle of chain); 1,2-Diacyl-sn-glycerol didodecanoyl.

Boundary reactions, cytosol, leaves the system: Dihydrofolate; Folate; 2-Oxo-3-hydroxyisovalerate; L-Rhamnose; L-Rhamnulose; cis-2-Methylaconitate; (S)-3-Hydroxytetradecanoyl-CoA; met-L-ala-L; 2-Octaprenyl-6-hydroxyphenol; Acetol; XDP; L-Glutamate5-semialdehyde; Acrylate; Acrylamide; Cyanate; Carbamate; GppppG; 5-Hydroxyisourate; 5-Hydroxy-2-oxo-4-ureido-2,5-dihydro-1H-imidazole-5-carboxylate; Tartrate; Palmitoyl-ACP; Geranyldiphosphate; Vitamin B12; Undecaprenyl-diphospho-N-acetylmuramoyl-(N-acetylglucosamine)-L-alanyl-D-glutaminyl-meso-2,6-diaminopimeloyl-D-alanyl-D-alanine; Citrate; phosphatidylethanolamine dioctadec-11-enoyl; UDP-N-acetylmuramoyl-L-alanyl-D-glutamyl-6-carboxy-L-lysyl-D-alanyl- D-alanine; beta-D-Glucose; Peptidoglycan polymer (n-1 subunits); Bactoprenyl diphosphate; Peptidoglycan polymer (n subunits); 2-Acyl-sn-glycero-3-phosphoethanolamine hexadec-9-enoyl; Pantetheine; dITP; dIMP; dIDP; beta-Alanine; 3-Aminopropanal; (2E)-Hexenoyl-CoA; 4-Nitrophenyl phosphate; PNP; Diisoheptadecanoylphosphatidylethanolamine; (R)-3-hydroxy-cis-myristol-7-eoyl-[acyl-carrier protein]; trans-3-cis-7-myristoleoyl-[acyl-carrier protein]; Deoxyinosine; L-Rhamnulose 1-phosphate; Acetamide; Pimeloyl-CoA; Decanoate; tetrahydrodipicolinate; N-Succinyl-L-2-amino-6-oxopimelate; 2-Acetamido-5-oxopentanoate; Indole-3-acetamide; Indoleacetate; Propanal; Optal; Phosphatidylglycerol dioctadec-11-enoyl; Myristoyllipoteichoic acid (n=24), linked, unsubstituted; Myristoyllipoteichoic acid (n=24), linked, N-acetyl-D-glucosamine; Protein dithiol; Protein disulfide; Cystathionine; Allophanate; Diisopentadecanoylphosphatidylglycerol; 2-Aceto-2-hydroxybutanoate; 1-Acyl-sn-glycero-3-phosphoglycerol octadec-11-enoyl; L-Lyxulose; L-Lyxose; Glucuronate; 1,2-Diisotetradecanoyl-sn-glycerol; N-Formylkynurenine; Protoporphyrin; 3-Oxotetradecanoyl-CoA; ALCTT; (R)-S-Lactoylglutathione; 5-Amino-6--5-phosphoribitylaminouracil; 3-oxoadipate-enol-lactone; gly-asn-L; Isotetradecanoyllipoteichoic acid (n=24), linked, unsubstituted; Isotetradecanoyllipoteichoic acid (n=24), linked, N-acetyl-D-glucosamine; Ornithine; 2-Acyl-sn-glycero-3-phosphoglycerol hexadec-9-enoyl; Octadecenoyl-CoA; Pretyrosine; 1,2-Diacyl-sn-glycerol ditetradecanoyl; THF-L-glutamate; Maltoheptaose; N-Succinyl-L-2,6-diaminopimelate; 2-Octaprenyl-6-methoxyphenol; 1,2-Diacyl-sn-glycerol dihexadec-9-enoyl; Manninotriose; 3-Ketoglutaryl-ACP-methyl-ester; 3-Hydroxyglutaryl-ACP-methyl-ester; alpha-L-Rhamnose; beta-L-Rhamnose; (2R,5Z)-4-methyl-5-[2-(phosphonatooxy)ethylidene]-2,5-dihydro-1,3-thiazole-2-carboxylate; O-[S-(6-methoxycarbonylhexanoyl)pantetheine-4'-phosphoryl]-L-serine(1-) residue; Methanol; 7-Hydroxy-7-oxoheptanoyl-[acyl-carrier protein]; 8-amino-2,12,12-trihydroxy-4,4a,5a,6,9,10,11,11a,12,12a-decahydro-[1,3,2]dioxaphosphinino[4',5':5,6]pyrano[3,2-g]pteridine 2-oxide; Thiocarboxylated-MPT-synthases; Molybdopterin; C-terminal Gly-Gly residue; MPT-Synthases [c0]; Carboxyadenylated-MPT-synthases; A(H2); an oxidized electron carrier; (8S)-3',8-cyclo-7,8-dihydroguanosine 5'-triphosphate; Enoylpimeloyl-ACP-methyl-esters; (2S,4S)-4-Hydroxy-2,3,4,5-tetrahydrodipicolinate; 3-hydroxypimeloyl-ACP-methyl-esters; Molybdate; 5'-O-{[({[(5aR,8R,9aR)-2-amino-4-oxo-6-sulfanyl-7-sulfido-3,5,5a,8,9a,10-hexahydro-4H-pyrano[3,2-g]pteridin-8-yl]methoxy}phosphinato)oxy]phosphinato}adenosine; Mo-molybdopterin; Iminoglycine; C-terminal Gly-NH-CH(2)-C(O)SH residue; Enoylglutaryl-ACP-methyl-esters; Glutaryl-ACP-methyl-esters; Reduced-Flavoproteins; Cbi(II); Oxidized-Flavoproteins; bis(molybdenum cofactor); bis(guanylyl molybdopterin) cofactor; 4-O-Phospho-alpha-Kdo-(2->6)-lipid IVA; (2S)-2-amino-5-[(3-aminopropyl)amino]pentanoate; Spermidine; cis-3-Decenoyl-[acyl-carrier protein]; MCD; Malonyl-acp-methyl-ester; 2,5-diamino-6-ribitylamino-4(3H)-pyrimidinone 5'-phosphate; CO; FMNH2; DMAP; 3,3,4,5-tetramethyl-7-[(2S,3S,4R)-2,3,4-trihydroxy-5-(phosphonatooxy)pentyl]-2,3-dihydro-1H,7H-naphtho[1,8-fg]pteridine-9,11(8H,10H)-dione; 3-Ketopimeloyl-ACP-methyl-esters; Allysine; Adenylated-ThiS-Proteins; (S)-(+)-allantoin; MGD; 2-(2-Carboxy-4-methylthiazol-5-yl)ethyl phosphate; Cytochrome-C-red; Cytochrome-C-ox; Hydracrylic acid; Base Q; 7-Cyano-7-deazaguanine; (2Z)-3-(carbamoylamino)prop-2-enoate; (2Z)-3-aminoprop-2-enoate; (2Z)-3-(carbamoylamino)prop-2-eneperoxoic acid; (2Z)-3-aminoprop-2-eneperoxoic acid; (2R)-2-azaniumyl-4-{[(2R)-2-azaniumyl-2-carboxylatoethyl]sulfanyl}butanoate.

Boundary reactions, cytosol, leaves the system: 2-Octaprenyl-6-methoxy-1,4-benzoquinone; 2-Dehydro-3-deoxy-D-galactonate 6-phosphate; galacturonate; Oxidized-flavodoxins; Reduced-flavodoxins; Gcv-H; N(6)-octanoyl-L-lysine residue; (R)-Allantoin; 2-Oxo-6-aminocaproate; delta1-Piperideine-2-carboxylate; L-2-Amino-6-oxopimelate; Mg; 2-Amino-3-carboxymuconate semialdehyde; Formaldehyde; 5-Aminopentanoate; DNA; Protein; mRNA; Cl-; Co2+; Stearoylcardiolipin (B. subtilis); core oligosaccharide lipid A; Dimethylbenzimidazole; H+; ATP; ADP; H2O; Phosphate; 1,3-Propanediol; 3-Hydroxypropanal; Gulonate; 3-Dehydro-L-gulonate; D-arabino-6-Phospho-hex-3-ulose; 5-Aminopentanamide; 3-Sulfinoalanine; 3-Sulfinopyruvate; D-Aspartate; (E)-Cinnamate; D-methylmalonyl-CoA; Allantoate; Ureidoglycine; L-Fuculose; L-Fuculose1-phosphate; Salicylaldehyde; SALC; 6-O-phosphonato-beta-D-fructofuranose; 1,2-Dihydroxycyclohexa-3,5-diene-1-carboxylate; GLCN; D-Xylonolactone; Ribose 1-phosphate; cis-1,2-dihydroxybenzoate; alpha-D-Ribose 5-phosphate; L-Pipecolate; delta1-Piperideine-6-L-carboxylate; Glutaconyl-1-CoA; Thymine; deoxyribose-1-phosphate; L-Iditol; L-Sorbose; Dulcose; Ureidoglycolate; 4-Hydroxybutanoate; 4-Hydroxybutyryl-CoA; N-formyl-L-glutamate; Butanoylphosphate; N-Formyl-L-glutamate; GLUM; 4-Hydroxyphenylacetaldehyde; Benzaldehyde; PLCT; 2-Hydroxyglutarate; 2-Hydroxyglutaryl-CoA; deoxyribose 1-phosphate; (2S)-2-hydroxy-2-methyl-3-oxobutanoate; (1S,2S)-2-hydroxy-1-methylpropane-1,2,3-tricarboxylate; D-Citramalate; Citraconate; 2-Amino-acetoacetate; [Pyruvate kinase] phosphate; [Pyruvate kinase]; (1E)-1-methylprop-1-ene-1,2,3-tricarboxylate; alpha-D-Galactose; 5-Oxopentanoate; Glutarate; L-2-Aminoadipate; 2-Oxoadipate; Muconolactone; 1-O-phosphonato-D-mannitol; D-Mannitol; cis,cis-Muconate; gamma-glutamyl-putrescine; gamma-glutamyl-gamma-butyraldehyde; Dimethylglycine; Sarcosine; alpha,omega-Diamine; omega-Aminoaldehyde; 5-Formiminotetrahydrofolate; (4S,5S)-4,5-Dihydroxy-2,6-dioxohexanoate; Butanal; DKDI; 5-Deoxy glucuronic acid; D-Lysine; gamma-L-Glutamylputrescine; L-Rhamnonate; 2-Dehydro-3-deoxy-L-rhamnonate; 3'-AMP; (+/-)-trans-Acenaphthene-1,2-diol; Acenaphthoquinone; Cadaverine; Hydrouracil; D-Xylono-1,4-lactone; (2R,3S,4R)-2,3,4,5-tetrahydroxypentanoate; L-Rhamnofuranose; L-Rhamno-1,4-lactone; D-Galactono-1,4-lactone; Lactose-6-phosphate; 6-Phospho-D-galactose; 2,5-Dioxopentanoate; cis-1,2-Dihydronaphthalene-1,2-diol; 1,2-Naphthalenediol; 2-Dehydro-3-deoxy-D-galactonate; 3-Ureidopropanoate; Naphthalene; [Isocitrate dehydrogenase (NADP+)]; [Isocitrate dehydrogenase (NADP+)] phosphate.

Boundary reactions, extracellular, leaves the system: H+; Fumarate; Succinate; Pb; PPi; L-Proline; Na+; Cd2+; Cbl; Inosine; L-Glutamate; Cytidine; Ca2+; Cu2+; Thymidine; (R)-3-Hydroxybutanoate; NH3; Ni2+; K+; Glycerol; Phosphate; Deoxyadenosine; Uridine; Palmitate; D-Glucose; Deoxycytidine; Carnitine; Xylose; L-Aspartate; L-Alanine; XAN; Allantoin; Heme; D-Alanine; Galactose; Cytosine; Glycine; Thiamin; Acetoacetate; Butyrate; L-Lactate; Zn2+; Sulfate; BET; Myristic acid; Mn2+; Guanosine; Hg2+; Vitamin B12; Choline; Uracil; ocdca; Adenine; Calomide; H2O; Mg; fe3; O2; Methanol; CO2; Enterobactin; Fe-enterochlin.